mitochondrial NADPH production (yeast) in Phytophthora infestans
Subsystem of phaeogem Phytophthora infestans, a genome-scale metabolic model of Phytophthora infestans. It holds 5 reactions and 40 genes.

1. aldehyde dehydrogenase [NAD(P)+]
   an aldehyde + NADP+ + H2O => a carboxylate + NADPH + 2 H+  (cytosol)
   Genes: PITG_01253T0 and PITG_10940T0 and PITG_18012T0

2. CoA-independent aldehyde dehydrogenase
   an aldehyde + NAD+ + H2O => a carboxylate + NADH + 2 H+  (cytosol)
   Genes: (PITG_10461T0) or (PITG_08834T0) or (PITG_05462T0) or (PITG_11605T0 and PITG_11229T0) or (PITG_01253T0 and PITG_10940T0 and PITG_18012T0) or (PITG_02115T0) or (PITG_19174T0) or (PITG_17107T0) or (PITG_00034T0) or (PITG_01549T0) or (PITG_07880T0)

3. ATP:NAD+ 2'-phosphotransferase
   NAD+ + ATP => H+ + NADP+ + ADP  (cytosol)
   Genes: (PITG_03067T0 and PITG_21579T0) or (PITG_02750T0) or (PITG_00257T0) or (PITG_13736T0) or (PITG_20285T0)

4. NADH kinase
   NADH + ATP => H+ + NADPH + ADP  (cytosol)
   Genes: (PITG_00257T0) or (PITG_02750T0)

5. NADH dehydrogenase (ubiquinone)
   a ubiquinone + NADH + H+ => a ubiquinol + NAD+  (cytosol)
   Genes: (PITG_09472T0) or (PITG_14863T0 and PITG_14849T0) or (PITG_16670T0) or (PITG_12520T0) or (PITG_08565T0) or (PITG_12309T0) or (PITG_03033T0) or (PITG_13683T0) or (PITG_19880T0) or (PITG_13728T0) or (PITG_23229T0) or (PITG_09438T0) or (PITG_14612T0) or (PITG_14848T0) or (PITG_07860T0 and PITG_20173T0) or (PITG_09436T0) or (PITG_03240T0) or (PITG_02223T0)